One subsystem of Sco-GEM (hongzhonglu/AlphaGEM), a genome-scale metabolic model of Streptomyces coelicolor A3(2): 3 reactions and 8 genes.
The model file names no subsystems; reactions are grouped by the subsystem or pathway that their identifiers have in BiGG, VMH, KEGG or MetaCyc, so a group may be only a fragment of its pathway.

- methylacetate + H2O -> H+ + Acetate + Methanol in the cytoplasm. methyl acetate hydrolase, encoded by SCO6656.
- propane + H+ + O2 + Nicotinamide adenine dinucleotide - reduced -> propan-2-ol + H2O + Nicotinamide adenine dinucleotide in the cytoplasm. propane 2-monooxygenase (EC 1.14.13.227), encoded by SCO0103.
- Nicotinamide adenine dinucleotide + propan-2-ol <-> H+ + Nicotinamide adenine dinucleotide - reduced + Acetone in the cytoplasm. propan-2-ol dehydrogenase;isopropanol dehydrogenase, encoded by SCO6706 or SCO0179 or thcA or SCO7362 or SCO4055 or SCO0259.

Genes: SCO6656, SCO6706, SCO0179, thcA, SCO7362, SCO4055, SCO0259, SCO0103

Subsystem: propane degradation I